iMM904_peroxisome_gpd1-updated_fbc2 (silicolife/yeastchassis): Arabinose Metabolism
Organism: Saccharomyces cerevisiae S288C
3 reactions and 3 genes.

reaction | equation | compartment | EC | gene rule | PMID
D arabinose 1 dehydrogenase NADP | D Arabinose + NADP+ → D Arabinono 1 4 lactone + H + Nicotinamide adenine dinucleotide phosphate reduced | cytosol | 1.1.1.117 | ARA1 [YBR149W] | -
D arabinono 1 4 lactone oxidase | D Arabinono 1 4 lactone + O2 ⇌ D erythro Ascorbate + Hydrogen peroxide | cytosol | 1.1.3.37 | ALO1 [YML086C] | -
arabinose reductase | L Arabinose + H + Nicotinamide adenine dinucleotide phosphate reduced → L Arabinitol + NADP+ | cytosol | 1.1.1.21 | GRE3 [YHR104W] | -